Reactions with no subsystem in Coxiella burnetii (strain CbuG_Q212) (part 1 of 4)
Subsystem of Path2Models BMID000000141227, a genome-scale metabolic model of Coxiella burnetii (strain CbuG_Q212). It holds 593 reactions and 344 genes.

- H2O + cystathionine ⇌ homocysteine zwitterion + NH4(+) + pyruvate in the intracellular. Cystathionine L-homocysteine-lyase (deaminating) (EC 4.4.1.8), encoded by CbuG_2034.
- a [glycine-cleavage complex H protein] N6-aminomethyldihydrolipoyl-L-lysine + (6S)-5,6,7,8-tetrahydrofolate ⇌ a [glycine-cleavage complex H protein] N6-dihydrolipoyl-L-lysine + NH4(+) + (6R)-5,10-methylenetetrahydrofolate in the intracellular. MNXR20390_i (EC 2.1.2.10), encoded by MetaCyc_GC8S_1577_MONOMER or MetaCyc_GC8S_98_MONOMER.
- H(+) + NADH(2-) + a [glycine-cleavage complex H protein] N6-lipoyl-L-lysine ⇌ a [glycine-cleavage complex H protein] N6-dihydrolipoyl-L-lysine + NAD(+) in the intracellular. MNXR23378_i (EC 1.8.1.4), no gene assigned.
- CoA + pyruvate + NAD(+) ⇌ NADH(2-) + CO(2) + acetyl-CoA(4-) in the intracellular. pyruvate:NAD+ 2-oxidoreductase (CoA-acetylating) (EC 1.2.1.-, 1.2.1.51, 1.2.4.1, 1.8.1.4, 2.3.1.12), encoded by CbuG_1309 or CbuG_1310 or CbuG_1364 or CbuG_1365 or CbuG_1366 or CbuG_1549 or CbuG_1550 or CbuG_1551 or MetaCyc_GC8S_1546_MONOMER.
- acetyl-CoA(4-) + Carboxybiotin-carboxyl-carrier protein ⇌ malonyl-CoA(5-) + Holo-[carboxylase] in the intracellular. Acetyl-CoA:carbon-dioxide ligase (ADP-forming) (EC 6.4.1.2), encoded by CbuG_0106 or CbuG_0107 or CbuG_0499 or CbuG_1109.
- ATP + bicarbonate + Holo-[carboxylase] ⇌ Carboxybiotin-carboxyl-carrier protein + ADP + phosphate in the intracellular. biotin-carboxyl-carrier-protein:carbon-dioxide ligase (ADP-forming) (EC 6.3.4.14), encoded by CbuG_0107 or CbuG_0106 or CbuG_0499 or CbuG_1109.
- H(+) + CoA + dTDP-4-acetamido-4,6-dideoxy-D-galactose ⇌ dTDP-4-amino-4,6-dideoxy-D-galactose + acetyl-CoA(4-) in the intracellular. TDPFUCACTRANS-RXN.c (EC 2.3.1.-, 2.3.1.210), no gene assigned.
- dTDP-4-amino-4,6-dideoxy-D-galactose + 2-oxoglutarate ⇌ dTDP-4-dehydro-6-deoxy-alpha-D-glucose + L-glutamate in the intracellular. dTDP-4-amino-4,6-dideoxy-D-galactose:2-oxoglutarate aminotransferase (EC 2.6.1.-, 2.6.1.59), encoded by MetaCyc_GC8S_1169_MONOMER.
- H(+) + 2-oxoglutarate + an aminated amine donor ⇌ L-glutamate + a deaminated amine donor in the intracellular. MNXR62712_i (EC 2.6.1.-), no gene assigned.
- ATP + alpha-N-peptidyl-L-glutamate + L-glutamate ⇌ a [protein] α-L-glu-α-L-glu + ADP + phosphate in the intracellular. MNXR38010_i (EC 6.3.2.-), encoded by MetaCyc_GC8S_410_MONOMER.
- a 5,10-methylene-tetrahydrofolate + ATP + L-glutamate ⇌ a 5,10-methylene-tetrahydrofolate + ADP + phosphate in the intracellular. MNXR37935_i (EC 6.3.2.17), encoded by MetaCyc_GC8S_1106_MONOMER.
- ATP + an N10-formyl-tetrahydrofolate + L-glutamate ⇌ ADP + an N10-formyl-tetrahydrofolate + phosphate in the intracellular. MNXR37110_i (EC 6.3.2.17), encoded by MetaCyc_GC8S_1106_MONOMER.
- a tetrahydrofolate-glutamate + ATP + L-glutamate ⇌ a tetrahydrofolate-glutamate + ADP + phosphate in the intracellular. MNXR37108_i (EC 6.3.2.17), encoded by MetaCyc_GC8S_1106_MONOMER.
- 3 H(+) + NH4(+) + 2 reduced ferredoxin + 2-oxoglutarate ⇌ 2 oxidized ferredoxin + H2O + L-glutamate in the intracellular. L-glutamate:ferredoxin oxidoreductase (deaminating) (EC 1.4.7.1), encoded by MetaCyc_GC8S_804_MONOMER.
- CO(2) + 2 reduced ferredoxin + succinyl-CoA ⇌ CoA + 2 oxidized ferredoxin + 2-oxoglutarate in the intracellular. MNXR61480_i (EC 1.2.7.3), no gene assigned.
- CoA + 2-oxoglutarate + NAD(+) ⇌ NADH(2-) + CO(2) + succinyl-CoA(5-) in the intracellular. 2-Oxoglutarate dehydrogenase complex (EC 1.2.1.52, 1.2.4.2, 1.8.1.4, 2.3.1.61), encoded by CbuG_0614 or CbuG_0615 or CbuG_1549.
- 2 H(+) + 2-oxoglutarate + Enzyme N6-(lipoyl)lysine ⇌ CO(2) + [Dihydrolipoyllysine-residue succinyltransferase] S-succinyldihydrolipoyllysine in the intracellular. 2-oxoglutarate:[dihydrolipoyllysine-residue succinyltransferase]-lipoyllysine 2-oxidoreductase (decarboxylating, acceptor-succinylating) (EC 1.2.4.2), encoded by CbuG_0614 or CbuG_0615 or CbuG_1549.
- H(+) + a dodecanoyl-[acp] + malonyl-CoA ⇌ CoA + CO(2) + a 3-oxo-myristoyl-[acp] in the intracellular. MNXR63796_i (EC 2.3.1.41), encoded by MetaCyc_GC8S_303_MONOMER or MetaCyc_GC8S_307_MONOMER or MetaCyc_GC8S_1513_MONOMER or MetaCyc_GC8S_1517_MONOMER.
- H(+) + NADPH + a 3-oxo-myristoyl-[acp] ⇌ NADP(+) + an (3R)-3-hydroxymyristoyl-[acp] in the intracellular. MNXR23878_i (EC 1.1.1.100), no gene assigned.
- UDP-N-acetyl-alpha-D-glucosamine(2-) + an (3R)-3-hydroxymyristoyl-[acp] ⇌ UDP-3-O-[(3R)-3-hydroxytetradecanoyl]-N-acetyl-alpha-D-glucosamine + holo-[acyl-carrier protein] in the intracellular. MNXR38095_i (EC 2.3.1.129), encoded by MetaCyc_GC8S_1386_MONOMER.
- CO(2) + a 3-oxo-octanoyl-[acp] + holo-[acyl-carrier protein] ⇌ a malonyl-[acp] + a hexanoyl-[acp] in the intracellular. MNXR37881_i (EC 2.3.1.41), encoded by MetaCyc_GC8S_303_MONOMER or MetaCyc_GC8S_307_MONOMER or MetaCyc_GC8S_1513_MONOMER or MetaCyc_GC8S_1517_MONOMER.
- CoA + CO(2) + a 3-oxo-behenoyl-[acp] ⇌ icosanoyl-CoA(4-) + a malonyl-[acp] in the intracellular. MNXR24531_i (EC 2.3.1.41), encoded by MetaCyc_GC8S_303_MONOMER or MetaCyc_GC8S_307_MONOMER or MetaCyc_GC8S_1513_MONOMER or MetaCyc_GC8S_1517_MONOMER.
- CO(2) + a 3-oxo-decanoyl-[acp] + holo-[acyl-carrier protein] ⇌ an octanoyl-[acp] + a malonyl-[acp] in the intracellular. MNXR37882_i (EC 2.3.1.41), encoded by MetaCyc_GC8S_303_MONOMER or MetaCyc_GC8S_307_MONOMER or MetaCyc_GC8S_1513_MONOMER or MetaCyc_GC8S_1517_MONOMER.
- H(+) + an octanoyl-[acp] + malonyl-CoA ⇌ CoA + CO(2) + a 3-oxo-decanoyl-[acp] in the intracellular. MNXR63794_i (EC 2.3.1.41), encoded by MetaCyc_GC8S_303_MONOMER or MetaCyc_GC8S_307_MONOMER or MetaCyc_GC8S_1513_MONOMER or MetaCyc_GC8S_1517_MONOMER.
- H(+) + NADPH + a 3-oxo-decanoyl-[acp] ⇌ NADP(+) + an (R)-3-hydroxydecanoyl-[acp] in the intracellular. MNXR23871_i (EC 1.1.1.100), no gene assigned.
- H2O + a trans-Δ2-decenoyl-[acp] ⇌ an (R)-3-hydroxydecanoyl-[acp] in the intracellular. MNXR20342_i (EC 4.2.1.59), no gene assigned.
- H(+) + aldehyde + NADPH ⇌ NADP(+) + a primary alcohol in the intracellular. primary_alcohol:NADP+ oxidoreductase (EC 1.1.1.2, 1.1.1.71), encoded by MetaCyc_GC8S_1842_MONOMER.
- halide + a primary alcohol ⇌ 1-haloalkanes + H2O in the intracellular. MNXR37148_i (EC 3.8.1.5), encoded by MetaCyc_GC8S_783_MONOMER.
- a primary alcohol + phosphate ⇌ phosphate monoester (0) + H2O in the intracellular. phosphate-monoester phosphohydrolase (EC 3.1.3.1, 3.1.3.2), encoded by MetaCyc_GC8S_349_MONOMER or MetaCyc_GC8S_1667_MONOMER.
- [protein]-disulfide + H2O + a primary alcohol ⇌ alkyl hydroperoxide + 2 peptidyl-cysteine in the intracellular. MNXR61450_i (EC 1.11.1.15), encoded by MetaCyc_GC8S_66_MONOMER or MetaCyc_GC8S_531_MONOMER or MetaCyc_GC8S_1040_MONOMER.
- thioredoxin + alkyl hydroperoxide ⇌ thioredoxin disulfide + H2O + a primary alcohol in the intracellular. MNXR63926_i (EC 1.11.1.15), encoded by MetaCyc_GC8S_66_MONOMER or MetaCyc_GC8S_531_MONOMER or MetaCyc_GC8S_1040_MONOMER.
- H2O + glycerol 1-phosphodiester ⇌ H(+) + sn-glycerol 3-phosphate(2-) + a primary alcohol in the intracellular. Glycerophosphodiester glycerophosphohydrolase (EC 3.1.4.46), encoded by MetaCyc_GC8S_1360_MONOMER.
- H(+) + fatty acid anion + a primary alcohol ⇌ carboxylic ester + H2O in the intracellular. Carboxylic-ester hydrolase (EC 3.1.1.1), encoded by MetaCyc_GC8S_1000_MONOMER or MetaCyc_GC8S_1978_MONOMER.
- sn-glycerol 1-phosphate(2-) + a diacylglycerol prolipoprotein ⇌ a prolipoprotein + sn-glycerol 3-phosphate(2-) in the intracellular. MNXR63856_i, encoded by MetaCyc_GC8S_462_MONOMER.
- a prolipoprotein + H2O ⇌ a cleaved lipoprotein signal peptide + lipoprotein in the intracellular. MNXR61799_i (EC 3.4.23.36), encoded by MetaCyc_GC8S_1608_MONOMER.
- a peptide ⇌ a cleaved lipoprotein signal peptide + H2O in the intracellular. MNXR63863_i (EC 3.4.21.-), encoded by MetaCyc_GC8S_1988_MONOMER.
- Ubiquinone-8 + sn-glycerol 3-phosphate(2-) ⇌ ubiquinol-8 + glycerone phosphate in the intracellular. MNXR55516_i (EC 1.1.5.3, 1.1.99.5), encoded by MetaCyc_GC8S_1072_MONOMER.
- glycerone phosphate + an electron-transfer-related quinol ⇌ an electron-transfer-related quinone + sn-glycerol 3-phosphate(2-) in the intracellular. MNXR49865_i (EC 1.1.5.3), encoded by MetaCyc_GC8S_1072_MONOMER.
- L-glutamine residue + sn-glycerol 3-phosphate(2-) ⇌ an ubiquinol + glycerone phosphate in the intracellular. MNXR63900_i (EC 1.1.5.3), no gene assigned.
- 8 H(+) + 2 H2O + 2 L-glutamine residue ⇌ 8 H(+) + 2 an ubiquinol + dioxygen in the intracellular. MNXR63907_i (EC 1.10.3.10), encoded by MetaCyc_GC8S_963_MONOMER or MetaCyc_GC8S_964_MONOMER or MetaCyc_GC8S_965_MONOMER or MetaCyc_GC8S_966_MONOMER.
- 2 a reduced c-type cytochrome + L-glutamine residue ⇌ an ubiquinol + 2 ferricytochrome c in the intracellular. MNXR61449_i (EC 1.10.2.2), no gene assigned.
- H(+) + an ubiquinol + S-adenosyl-L-homocysteine ⇌ S-adenosyl-L-methionine + a demethylated ubiquinol in the intracellular. MNXR21696_i (EC 2.1.1.64), encoded by MetaCyc_GC8S_1653_MONOMER.
- 2 H(+) + an epoxyqueuosine34 in tRNA + adenine + L-methionine zwitterion ⇌ a 7-aminomethyl-7-deazaguanosine34 in tRNA + S-adenosyl-L-methionine in the intracellular. MNXR24120_i (EC 2.4.99.17), encoded by MetaCyc_GC8S_806_MONOMER.
- 7-ammoniomethyl-7-deazaguanine + a guanine34 in tRNA ⇌ a 7-aminomethyl-7-deazaguanosine34 in tRNA + guanine in the intracellular. MNXR63854_i (EC 2.4.2.29), encoded by MetaCyc_GC8S_930_MONOMER.
- H(+) + queuine + a guanine34 in tRNA ⇌ guanine + queuosine at position 34 of a tRNA in the intracellular. MNXR62085_i (EC 2.4.2.29), encoded by MetaCyc_GC8S_930_MONOMER.
- an epoxyqueuosine34 in tRNA ⇌ queuosine at position 34 of a tRNA in the intracellular. MNXR49556_i, no gene assigned.
- H2O + guanosine ⇌ aldehydo-D-ribose + guanine in the intracellular. MNXR24172_i (EC 3.2.2.1), no gene assigned.
- H2O + uridine ⇌ uracil + aldehydo-D-ribose in the intracellular. MNXR6175_i (EC 3.2.2.3), no gene assigned.
- H2O + cytidine ⇌ aldehydo-D-ribose + cytosine in the intracellular. MNXR5507_i (EC 3.2.2.-), no gene assigned.
- beta-D-ribose ⇌ aldehydo-D-ribose in the intracellular. MNXR24255_i, no gene assigned.
- uracil + an AP(apurinic or apyrimidinic) site created by glycosylic bond cleavage ⇌ a DNA with uracil in the intracellular. MNXR24137_i (EC 3.2.2.27), encoded by MetaCyc_GC8S_1015_MONOMER.
- S-adenosyl-L-homocysteine + malonyl-CoA methyl ester ⇌ S-adenosyl-L-methionine + malonyl-CoA in the intracellular. MNXR62389_i (EC 2.1.1.197), no gene assigned.
- H(+) + a butyryl-[acp] + malonyl-CoA ⇌ CoA + CO(2) + a 3-oxo-hexanoyl-[acp] in the intracellular. MNXR63792_i (EC 2.3.1.41), encoded by MetaCyc_GC8S_303_MONOMER or MetaCyc_GC8S_307_MONOMER or MetaCyc_GC8S_1513_MONOMER or MetaCyc_GC8S_1517_MONOMER.
- CO(2) + a 3-oxo-hexanoyl-[acp] + holo-[acyl-carrier protein] ⇌ a butyryl-[acp] + a malonyl-[acp] in the intracellular. MNXR37880_i (EC 2.3.1.41), encoded by MetaCyc_GC8S_303_MONOMER or MetaCyc_GC8S_307_MONOMER or MetaCyc_GC8S_1513_MONOMER or MetaCyc_GC8S_1517_MONOMER.
- H(+) + NADH(2-) + a crotonyl-[acp] ⇌ a butyryl-[acp] + NAD(+) in the intracellular. MNXR23948_i (EC 1.3.1.9), no gene assigned.
- H2O + 2 NAD(+) + UDP-N-acetyl-alpha-D-mannosamine ⇌ 3 H(+) + 2 NADH(2-) + UDP-N-acetyl-beta-D-mannosaminouronate in the intracellular. MNXR64215_i (EC 1.1.1.-), encoded by MetaCyc_GC8S_1154_MONOMER.
- H(+) + UDP + beta-D-ManNAcA-(1->4)-alpha-D-GlcNAc-1-diphospho-ditrans,octacis-undecaprenol ⇌ N-acetyl-D-glucosaminyldiphospho-ditrans,octacis-undecaprenol + UDP-N-acetyl-beta-D-mannosaminouronate in the intracellular. MNXR56888_i (EC 2.4.1.180), no gene assigned.
- UDP-N-acetyl-alpha-D-glucosamine(2-) + ditrans,octacis-undecaprenyl phosphate ⇌ N-acetyl-D-glucosaminyldiphospho-ditrans,octacis-undecaprenol + UMP(2-) in the intracellular. UDP-N-acetyl-D-glucosamine:undecaprenyl-phosphate N-acetyl-D-glucosamine phosphotransferase (EC 2.7.8.33), encoded by MetaCyc_GC8S_1459_MONOMER.
- UDP-N-acetylmuramoyl-L-alanyl-D-glutamyl-6-carboxy-L-lysyl-D-alanyl-D-alanine + trans,octacis-decaprenyl phosphate ⇌ N-acetylmuramoyl-pentapeptide-diphospho-decaprenol + UMP(2-) in the intracellular. MNXR62269_i (EC 2.7.8.-), encoded by MetaCyc_GC8S_1883_MONOMER.
- H(+) + N-acetylglucosamine--N-acetylmuramyl-(pentapeptide) pyrophosphoryl-decaprenol + UDP ⇌ N-acetylmuramoyl-pentapeptide-diphospho-decaprenol + UDP-N-acetyl-alpha-D-glucosamine(2-) in the intracellular. MNXR62270_i (EC 2.4.1.227), encoded by MetaCyc_GC8S_1876_MONOMER.
- UDP-N-acetyl-alpha-D-glucosamine(2-) ⇌ UDP-N-acetyl-D-galactosamine in the intracellular. MNXR5195_i (EC 5.1.3.7), encoded by MetaCyc_GC8S_1155_MONOMER.
- UDP + a N-acetyl-D-glucosaminyl-lipopolysaccharide ⇌ a lipopolysaccharide + UDP-N-acetyl-alpha-D-glucosamine(2-) in the intracellular. MNXR61584_i (EC 2.4.1.56), encoded by MetaCyc_GC8S_1161_MONOMER.
- H2O + a lipopolysaccharide ⇌ O-polysaccharide + lipid A-core in the intracellular. MNXR63109_i, encoded by MetaCyc_GC8S_356_MONOMER.
- H(+) + ADP + lipid A-core ⇌ ADP-L-glycero-beta-D-manno-heptose + galactosyl-(glucosyl)3-(heptosyl)3-Kdo2-lipid A-bisphosphate in the intracellular. MNXR37961_i (EC 2.4.-.-), no gene assigned.
- H(+) + UDP + galactosyl-(glucosyl)3-(heptosyl)3-Kdo2-lipid A-bisphosphate ⇌ UDP-D-glucose(2-) + galactosyl-(glucosyl)2-(heptosyl)3-Kdo2-lipid A-bisphosphate in the intracellular. MNXR63881_i (EC 2.4.1.58), no gene assigned.
- H(+) + UDP + galactosyl-(glucosyl)2-(heptosyl)3-Kdo2-lipid A-bisphosphate ⇌ UDP-D-glucose(2-) + galactosyl-glucosyl-(heptosyl)3-Kdo2-lipid A-bisphosphate in the intracellular. MNXR63880_i (EC 2.4.1.73), no gene assigned.
- H(+) + UDP + galactosyl-glucosyl-(heptosyl)3-Kdo2-lipid A-bisphosphate ⇌ UDP-alpha-D-galactose + glucosyl-(heptosyl)3-Kdo2-lipid A-bisphosphate in the intracellular. MNXR63879_i (EC 2.4.1.44), no gene assigned.
- H(+) + ADP + glucosyl-(heptosyl)3-Kdo2-lipid A-bisphosphate ⇌ ATP + glucosyl-(heptosyl)3-Kdo2-lipid A-phosphate in the intracellular. MNXR37957_i (EC 2.7.1.-), no gene assigned.
- H(+) + ADP + glucosyl-(heptosyl)3-Kdo2-lipid A-phosphate ⇌ ADP-L-glycero-beta-D-manno-heptose + glucosyl-(heptosyl)2-Kdo2-lipid A-phosphate in the intracellular. MNXR37956_i (EC 2.4.-.-), encoded by MetaCyc_GC8S_2008_MONOMER.
- H(+) + ADP + glucosyl-(heptosyl)2-Kdo2-lipid A-phosphate ⇌ ATP + glucosyl-(heptosyl)2-Kdo2-lipid A in the intracellular. MNXR37955_i (EC 2.7.1.-), no gene assigned.
- H(+) + UDP + glucosyl-(heptosyl)2-Kdo2-lipid A ⇌ UDP-D-glucose(2-) + (heptosyl)2-Kdo2-lipid A in the intracellular. MNXR63878_i (EC 2.4.1.-), no gene assigned.
- H(+) + ADP + (heptosyl)2-Kdo2-lipid A ⇌ ADP-L-glycero-beta-D-manno-heptose + heptosyl-Kdo2-lipid A in the intracellular. MNXR37951_i (EC 2.-.-.-), encoded by MetaCyc_GC8S_354_MONOMER or MetaCyc_GC8S_2008_MONOMER.
- 2 H(+) + ADP-L-glycero-beta-D-manno-heptose + Kdo2-lipid A(6-) ⇌ ADP + heptosyl-Kdo2-lipid A in the intracellular. MNXR37953_i (EC 2.4.-.-), encoded by MetaCyc_GC8S_2008_MONOMER.
- H(+) + UDP + polyprenylphosphate-glucose ⇌ UDP-D-glucose(2-) + polyprenyl phosphate (0) in the intracellular. UDPglucose:phosphopolyprenol D-glucosyltransferase (EC 2.4.1.78), encoded by MetaCyc_GC8S_1418_MONOMER.
- colanic acid + lipid A-core ⇌ MLPS + H2O in the intracellular. MNXR63909_i, encoded by MetaCyc_GC8S_356_MONOMER.
- H(+) + N-acetylmuramoyl-L-alanyl-D-glutamyl-L-lysyl-D-alanine-diphosphoundecaprenyl-N-acetylglucosamine + UDP ⇌ N-acetylmuramoyl-L-alanyl-γ-D-glutamyl-L-lysyl- D-alanyl-diphosphoundecaprenol + UDP-N-acetyl-alpha-D-glucosamine(2-) in the intracellular. MNXR62354_i (EC 2.4.1.227), encoded by MetaCyc_GC8S_1876_MONOMER.
- ditrans,octacis-undecaprenyl phosphate + UDP-N-acetylmuramoyl-L-alanyl-γ-D-glutamyl-L-lysyl-D-alanine ⇌ N-acetylmuramoyl-L-alanyl-γ-D-glutamyl-L-lysyl- D-alanyl-diphosphoundecaprenol + UMP(2-) in the intracellular. MNXR37391_i (EC 2.7.8.13), encoded by MetaCyc_GC8S_1883_MONOMER.
- UMP(2-) + H2O ⇌ uridine + phosphate in the intracellular. RXN-14025, no gene assigned.
- UDP-N-acetylmuramoyl-L-alanyl-gamma-D-glutamyl-L-lysyl-D-alanyl-D-alanine(3-) + ditrans,octacis-undecaprenyl phosphate ⇌ undecaprenyldiphosphonato-N-acetylmuramoyl-L-alanyl-D-gamma-glutamyl-L-lysyl-D-alanyl-D-alanine + UMP(2-) in the intracellular. MNXR36198_i (EC 2.7.8.13), encoded by MetaCyc_GC8S_1883_MONOMER.
- H(+) + NADH(2-) + 3-oxodecanoyl-CoA ⇌ (S)-3-hydroxydecanoyl-CoA + NAD(+) in the intracellular. MNXR62610_i (EC 1.1.1.35), encoded by MetaCyc_GC8S_1152_MONOMER.
- H(+) + NADH(2-) + 3-oxohexanoyl-CoA ⇌ (S)-3-hydroxyhexanoyl-CoA + NAD(+) in the intracellular. MNXR62629_i (EC 1.1.1.35), encoded by MetaCyc_GC8S_1152_MONOMER.
- H(+) + NADH(2-) + 4-hydroxybenzoyl-acetyl-CoA ⇌ 3-(4-hydroxyphenyl)-3-hydroxy-propionyl-CoA + NAD(+) in the intracellular. MNXR21331_i (EC 1.1.1.35), encoded by MetaCyc_GC8S_1152_MONOMER.
- H2O + 4-coumaroyl-CoA ⇌ 3-(4-hydroxyphenyl)-3-hydroxy-propionyl-CoA in the intracellular. MNXR21330_i (EC 4.2.1.17), encoded by MetaCyc_GC8S_1420_MONOMER or MetaCyc_GC8S_1837_MONOMER.
- H(+) + NADH(2-) + 3-[(3aS,4S,5R,7aS)-5-hydroxy-7a-methyl-1-oxo-octahydro-1H-inden-4-yl]-3-oxopropanoyl-CoA ⇌ NAD(+) + 3-[(3aS,4S,5R,7aS)-5-hydroxy-7a-methyl-1-oxo-octahydro-1H-inden-4-yl]-3-hydroxypropanoyl-CoA in the intracellular. MNXR22345_i (EC 1.1.1.35), encoded by MetaCyc_GC8S_1152_MONOMER.
- H2O + (2E)-3-[(3aS,4S,5R,7aS)-5-hydroxy-7a-methyl-1-oxo-octahydro-1H-inden-4-yl]prop-2-enoyl-CoA ⇌ 3-[(3aS,4S,5R,7aS)-5-hydroxy-7a-methyl-1-oxo-octahydro-1H-inden-4-yl]-3-hydroxypropanoyl-CoA in the intracellular. MNXR22344_i (EC 4.2.1.-), no gene assigned.
- H(+) + NADH(2-) + acetoacetyl-CoA ⇌ (S)-3-hydroxybutanoyl-CoA(4-) + NAD(+) in the intracellular. MNXR62429_i (EC 1.1.1.35), encoded by MetaCyc_GC8S_1152_MONOMER.
- H(+) + NADH(2-) + 3,22-dioxochol-4-en-24-oyl-CoA ⇌ NAD(+) + 22-hydroxy-3-oxochol-4-en-24-oyl-CoA in the intracellular. MNXR22324_i (EC 1.1.1.35), encoded by MetaCyc_GC8S_1152_MONOMER.
- H(+) + NADH(2-) + 3-oxo-fatty acyl-CoA(4-) ⇌ a (3S)-3-hydroxyacyl-CoA + NAD(+) in the intracellular. MNXR61444_i (EC 1.1.1.211, 1.1.1.35), encoded by MetaCyc_GC8S_1152_MONOMER.
- H2O + a trans-2-enoyl-CoA ⇌ a (3S)-3-hydroxyacyl-CoA in the intracellular. MNXR20333_i (EC 4.2.1.17, 4.2.1.74), encoded by MetaCyc_GC8S_1420_MONOMER or MetaCyc_GC8S_1837_MONOMER.
- a (3R)-3-hydroxyacyl-CoA ⇌ a (3S)-3-hydroxyacyl-CoA in the intracellular. MNXR20609_i (EC 5.1.2.3), encoded by MetaCyc_GC8S_1420_MONOMER.
- H(+) + NADH(2-) + 3,24-dioxocholest-4-en-26-oyl-CoA ⇌ NAD(+) + 24-hydroxy-3-oxocholest-4-en-26-oyl-CoA in the intracellular. MNXR22320_i (EC 1.1.1.35), encoded by MetaCyc_GC8S_1152_MONOMER.
- H(+) + NADH(2-) + a trans hexadecenoyl-[acp] ⇌ a palmitoyl-[acp] + NAD(+) in the intracellular. MNXR23954_i (EC 1.3.1.9), no gene assigned.
- a palmitoyl-[acp] + a malonyl-[acp] ⇌ a 3-oxo-stearoyl-[acp] + CO(2) + holo-[acyl-carrier protein] in the intracellular. RXN3O-1803, encoded by MetaCyc_GC8S_303_MONOMER or MetaCyc_GC8S_307_MONOMER or MetaCyc_GC8S_1513_MONOMER or MetaCyc_GC8S_1517_MONOMER.
- H(+) + a palmitoyl-[acp] + malonyl-CoA ⇌ a 3-oxo-stearoyl-[acp] + CoA + CO(2) in the intracellular. MNXR63788_i (EC 2.3.1.41), encoded by MetaCyc_GC8S_303_MONOMER or MetaCyc_GC8S_307_MONOMER or MetaCyc_GC8S_1513_MONOMER or MetaCyc_GC8S_1517_MONOMER.
- H(+) + a 3-oxo-stearoyl-[acp] + NADPH ⇌ a (R)-3-hydroxystearoyl-[acp] + NADP(+) in the intracellular. MNXR23932_i (EC 1.1.1.100), encoded by MetaCyc_GC8S_299_MONOMER or MetaCyc_GC8S_1298_MONOMER or MetaCyc_GC8S_1515_MONOMER.
- a trans-octadec-2-enoyl-[acp] + H2O ⇌ a (R)-3-hydroxystearoyl-[acp] in the intracellular. MNXR23933_i (EC 4.2.1.59), no gene assigned.
- glycolaldehyde + H(+) + NADPH ⇌ ethylene glycol + NADP(+) in the intracellular. RXN-14023, encoded by MetaCyc_GC8S_1842_MONOMER.
- H(+) + NADPH + 3-oxo-docosapentaenoyl-CoA ⇌ NADP(+) + 3-hydroxy-docosapentaenoyl-CoA in the intracellular. MNXR62989_i (EC 1.1.1.100), encoded by MetaCyc_GC8S_299_MONOMER or MetaCyc_GC8S_1298_MONOMER or MetaCyc_GC8S_1515_MONOMER.
- H(+) + NADPH + an acetoacetyl-[acp] ⇌ NADP(+) + a (R)-3-hydroxybutanoyl-[acp] in the intracellular. MNXR23861_i (EC 1.1.1.100), encoded by MetaCyc_GC8S_299_MONOMER or MetaCyc_GC8S_1298_MONOMER or MetaCyc_GC8S_1515_MONOMER.
- H2O + a crotonyl-[acp] ⇌ a (R)-3-hydroxybutanoyl-[acp] in the intracellular. MNXR20006_i (EC 4.2.1.59), no gene assigned.
- H(+) + an enoylglutaryl-[acp] methyl ester + NADPH ⇌ a glutaryl-[acp] methyl ester + NADP(+) in the intracellular. MNXR21508_i (EC 1.3.1.10), no gene assigned.
- a 3-oxo-pimelyl-[acp] methyl ester + CO(2) + holo-[acyl-carrier protein] ⇌ a glutaryl-[acp] methyl ester + a malonyl-[acp] in the intracellular. MNXR37413_i (EC 2.3.1.41), encoded by MetaCyc_GC8S_303_MONOMER or MetaCyc_GC8S_307_MONOMER or MetaCyc_GC8S_1513_MONOMER or MetaCyc_GC8S_1517_MONOMER.
- CO(2) + a 3-oxo-dodecanoyl-[acp] + holo-[acyl-carrier protein] ⇌ a decanoyl-[acp] + a malonyl-[acp] in the intracellular. MNXR37883_i (EC 2.3.1.41), encoded by MetaCyc_GC8S_303_MONOMER or MetaCyc_GC8S_307_MONOMER or MetaCyc_GC8S_1513_MONOMER or MetaCyc_GC8S_1517_MONOMER.
- H(+) + a decanoyl-[acp] + malonyl-CoA ⇌ CoA + CO(2) + a 3-oxo-dodecanoyl-[acp] in the intracellular. MNXR63795_i (EC 2.3.1.41), encoded by MetaCyc_GC8S_303_MONOMER or MetaCyc_GC8S_307_MONOMER or MetaCyc_GC8S_1513_MONOMER or MetaCyc_GC8S_1517_MONOMER.
- H(+) + NADPH + a 3-oxo-dodecanoyl-[acp] ⇌ a (R)-3-hydroxydodecanoyl-[acp] + NADP(+) in the intracellular. MNXR23874_i (EC 1.1.1.100), no gene assigned.
- H2O + a trans dodec-2-enoyl-[acp] ⇌ a (R)-3-hydroxydodecanoyl-[acp] in the intracellular. MNXR23875_i (EC 4.2.1.59), no gene assigned.
- H(+) + NADPH + 3-oxo-eicosatrienoyl-CoA ⇌ NADP(+) + 3-hydroxy-eicosatrienoyl-CoA in the intracellular. MNXR62733_i (EC 1.1.1.100), encoded by MetaCyc_GC8S_299_MONOMER or MetaCyc_GC8S_1298_MONOMER or MetaCyc_GC8S_1515_MONOMER.
- H(+) + a cis-delta17-3-oxo-C36:1-[acp] + NADPH ⇌ a cis-delta17-3-hydroxyC36:1-[acp] + NADP(+) in the intracellular. MNXR64086_i (EC 1.1.1.100), encoded by MetaCyc_GC8S_299_MONOMER or MetaCyc_GC8S_1298_MONOMER or MetaCyc_GC8S_1515_MONOMER.
- H(+) + an enoylpimelyl-[acp] methyl ester + NADPH ⇌ a pimelyl-[acp] methyl ester + NADP(+) in the intracellular. MNXR21512_i (EC 1.3.1.10), no gene assigned.
- H(+) + a pimelyl-[acp] + methanol ⇌ a pimelyl-[acp] methyl ester + H2O in the intracellular. MNXR21513_i (EC 3.1.1.85), no gene assigned.
- H(+) + NADPH + a 3-oxo-hexanoyl-[acp] ⇌ an (R)-3-hydroxyhexanoyl-[acp] + NADP(+) in the intracellular. MNXR23864_i (EC 1.1.1.100), encoded by MetaCyc_GC8S_299_MONOMER or MetaCyc_GC8S_1298_MONOMER or MetaCyc_GC8S_1515_MONOMER.
- H2O + a trans hex-2-enoyl-[acp] ⇌ an (R)-3-hydroxyhexanoyl-[acp] in the intracellular. MNXR23865_i (EC 4.2.1.59), no gene assigned.
- H(+) + a 3-oxo-cis-Δ9-hexadecenoyl-[acp] + NADPH ⇌ a 3R-hydroxy cis Δ9-hexadecenoyl-[acp] + NADP(+) in the intracellular. MNXR20969_i (EC 1.1.1.100), encoded by MetaCyc_GC8S_299_MONOMER or MetaCyc_GC8S_1298_MONOMER or MetaCyc_GC8S_1515_MONOMER.
- a 3R-hydroxy cis Δ9-hexadecenoyl-[acp] ⇌ a trans-Δ3-cis-Δ9-hexadecenoyl-[acp] + H2O in the intracellular. MNXR20970_i (EC 4.2.1.59), no gene assigned.
- H(+) + a trans-Δ3-cis-Δ9-hexadecenoyl-[acp] + NADPH ⇌ NADP(+) + a palmitoleoyl-[acp] in the intracellular. MNXR20971_i (EC 1.3.1.10), no gene assigned.
- a 3-oxo-cis-vaccenoyl-[acp] + CO(2) + holo-[acyl-carrier protein] ⇌ a palmitoleoyl-[acp] + a malonyl-[acp] in the intracellular. MNXR36778_i (EC 2.3.1.179), no gene assigned.
- H2O + a palmitoleoyl-[acp] ⇌ H(+) + holo-[acyl-carrier protein] + palmitoleate in the intracellular. MNXR37888_i (EC 3.1.2.14), no gene assigned.
- a cis-delta19-C38:1-[acp] + a malonyl-[acp] ⇌ a cis-delta21-3-oxo-C40:1-[acp] + CO(2) + holo-[acyl-carrier protein] in the intracellular. MNXR64018_i (EC 2.3.1.41), encoded by MetaCyc_GC8S_303_MONOMER or MetaCyc_GC8S_307_MONOMER or MetaCyc_GC8S_1513_MONOMER or MetaCyc_GC8S_1517_MONOMER.
- H(+) + a cis-delta21-3-oxo-C40:1-[acp] + NADPH ⇌ a cis-delta21-3-hydroxyC40:1-[acp] + NADP(+) in the intracellular. MNXR64043_i (EC 1.1.1.100), no gene assigned.
- H(+) + NADPH + a 3-oxo-docosapentaenoyl [acp] ⇌ NADP(+) + 3R-hydroxy-docosapentaenoyl [acp] in the intracellular. MNXR62742_i (EC 1.1.1.100), encoded by MetaCyc_GC8S_299_MONOMER or MetaCyc_GC8S_1298_MONOMER or MetaCyc_GC8S_1515_MONOMER.
- H(+) + a cis,cis-delta7,25-3-oxo-C44:2-[acp] + NADPH ⇌ a cis,cis-delta7,25-3-hydroxyC44:2-[acp] + NADP(+) in the intracellular. MNXR64056_i (EC 1.1.1.100), encoded by MetaCyc_GC8S_299_MONOMER or MetaCyc_GC8S_1298_MONOMER or MetaCyc_GC8S_1515_MONOMER.
- H(+) + a cis-delta5-3-oxo-C24:1-[acp] + NADPH ⇌ a cis-delta5-3-hydroxyC24:1-[acp] + NADP(+) in the intracellular. MNXR64080_i (EC 1.1.1.100), encoded by MetaCyc_GC8S_299_MONOMER or MetaCyc_GC8S_1298_MONOMER or MetaCyc_GC8S_1515_MONOMER.
- H(+) + a cis,cis-delta15,33-3-oxo-C52:2-[acp] + NADPH ⇌ a cis,cis-delta15,33-3-hydroxy C52:2-[acp] + NADP(+) in the intracellular. MNXR64017_i (EC 1.1.1.100), encoded by MetaCyc_GC8S_299_MONOMER or MetaCyc_GC8S_1298_MONOMER or MetaCyc_GC8S_1515_MONOMER.
- H(+) + a cis,cis-delta5,23-3-oxo-C42:2-[acp] + NADPH ⇌ a cis,cis-delta5,23-3-hydroxyC42:2-[acp] + NADP(+) in the intracellular. MNXR64024_i (EC 1.1.1.100), encoded by MetaCyc_GC8S_299_MONOMER or MetaCyc_GC8S_1298_MONOMER or MetaCyc_GC8S_1515_MONOMER.
- NADPH + a 3-oxo-behenoyl-[acp] ⇌ NADP(+) + a (R)-3-hydroxybehenoyl-[acp] in the intracellular. MNXR24442_i (EC 1.1.1.100), encoded by MetaCyc_GC8S_299_MONOMER or MetaCyc_GC8S_1298_MONOMER or MetaCyc_GC8S_1515_MONOMER.
- H(+) + NADPH + a 3-oxoacyl-[acp] ⇌ NADP(+) + a (3R)-3-hydroxyacyl-[acyl-carrier protein] in the intracellular. MNXR19616_i (EC 1.1.1.100), encoded by MetaCyc_GC8S_299_MONOMER or MetaCyc_GC8S_1298_MONOMER or MetaCyc_GC8S_1515_MONOMER.
- H2O + a trans-2-enoyl-[acyl-carrier protein] ⇌ a (3R)-3-hydroxyacyl-[acyl-carrier protein] in the intracellular. MNXR19611_i (EC 4.2.1.59), no gene assigned.
- H(+) + a 3-oxo-pimelyl-[acp] methyl ester + NADPH ⇌ a 3R-hydroxypimelyl-[acp] methyl ester + NADP(+) in the intracellular. MNXR21510_i (EC 1.1.1.100), no gene assigned.
- a 3R-hydroxypimelyl-[acp] methyl ester ⇌ an enoylpimelyl-[acp] methyl ester + H2O in the intracellular. MNXR21511_i (EC 4.2.1.59), no gene assigned.
- H(+) + a cis,cis-delta7,19-3-oxo-C38:2-[acp] + NADPH ⇌ a cis,cis-delta7,19-3-hydroxyC38:2-[acp] + NADP(+) in the intracellular. MNXR64040_i (EC 1.1.1.100), encoded by MetaCyc_GC8S_299_MONOMER or MetaCyc_GC8S_1298_MONOMER or MetaCyc_GC8S_1515_MONOMER.
- H(+) + a cis,cis-delta21,39-3-oxo-C58:2-[acp] + NADPH ⇌ a cis,cis-delta21,39-3-hydroxyC58:2-[acp] + NADP(+) in the intracellular. MNXR64074_i (EC 1.1.1.100), encoded by MetaCyc_GC8S_299_MONOMER or MetaCyc_GC8S_1298_MONOMER or MetaCyc_GC8S_1515_MONOMER.
- H(+) + a cis,cis-delta11,29-3-oxo-C48:2-[acp] + NADPH ⇌ a cis,cis-delta11,29-3-hydroxy C48:2-[acp] + NADP(+) in the intracellular. MNXR64085_i (EC 1.1.1.100), encoded by MetaCyc_GC8S_299_MONOMER or MetaCyc_GC8S_1298_MONOMER or MetaCyc_GC8S_1515_MONOMER.
- H(+) + a cis,cis-delta19,31-3-oxo-C50:2-[acp] + NADPH ⇌ a cis,cis-delta19,31-3-hydroxyC50:2-[acp] + NADP(+) in the intracellular. MNXR64091_i (EC 1.1.1.100), encoded by MetaCyc_GC8S_299_MONOMER or MetaCyc_GC8S_1298_MONOMER or MetaCyc_GC8S_1515_MONOMER.
- H(+) + a 3-oxo-cis-Δ7-tetradecenoyl-[acp] + NADPH ⇌ a 3R-hydroxy cis Δ7-tetradecenoyl-[acp] + NADP(+) in the intracellular. MNXR20965_i (EC 1.1.1.100), encoded by MetaCyc_GC8S_299_MONOMER or MetaCyc_GC8S_1298_MONOMER or MetaCyc_GC8S_1515_MONOMER.
- a 3R-hydroxy cis Δ7-tetradecenoyl-[acp] ⇌ a trans-Δ3-cis-Δ7-tetradecenoyl-[acp] + H2O in the intracellular. MNXR20966_i (EC 4.2.1.59), no gene assigned.
- H(+) + a trans-Δ3-cis-Δ7-tetradecenoyl-[acp] + NADPH ⇌ a cis-Δ7-tetradecenoyl-[acp] + NADP(+) in the intracellular. MNXR20967_i (EC 1.3.1.10), no gene assigned.
- a 3-oxo-cis-Δ9-hexadecenoyl-[acp] + CO(2) + holo-[acyl-carrier protein] ⇌ a cis-Δ7-tetradecenoyl-[acp] + a malonyl-[acp] in the intracellular. MNXR37316_i (EC 2.3.1.41), encoded by MetaCyc_GC8S_303_MONOMER or MetaCyc_GC8S_307_MONOMER or MetaCyc_GC8S_1513_MONOMER or MetaCyc_GC8S_1517_MONOMER.
- a cis-delta7-C26:1-[acp] + a malonyl-[acp] ⇌ a cis-delta9-3-oxo-C28:1-[acp] + CO(2) + holo-[acyl-carrier protein] in the intracellular. MNXR64033_i (EC 2.3.1.41), encoded by MetaCyc_GC8S_303_MONOMER or MetaCyc_GC8S_307_MONOMER or MetaCyc_GC8S_1513_MONOMER or MetaCyc_GC8S_1517_MONOMER.
- H(+) + a cis-delta9-3-oxo-C28:1-[acp] + NADPH ⇌ a cis-delta9-3-hydroxyC28:1-[acp] + NADP(+) in the intracellular. MNXR64035_i (EC 1.1.1.100), no gene assigned.
- H(+) + a 3-oxo-cis-vaccenoyl-[acp] + NADPH ⇌ a (R)-3-hydroxy-cis-vaccenoyl-[acp] + NADP(+) in the intracellular. MNXR23892_i (EC 1.1.1.100), no gene assigned.
- a (R)-3-hydroxy-cis-vaccenoyl-[acp] ⇌ a cis-vaccen-2-enoyl-[acp] + H2O in the intracellular. MNXR23893_i (EC 4.2.1.59), no gene assigned.
- H(+) + a cis-vaccen-2-enoyl-[acp] + NADPH ⇌ a cis-vaccenoyl-[acp] + NADP(+) in the intracellular. MNXR23894_i, no gene assigned.
- H(+) + cis-vaccenate + holo-[acyl-carrier protein] ⇌ a cis-vaccenoyl-[acp] + H2O in the intracellular. MNXR37890_i (EC 3.1.2.14), no gene assigned.
- H(+) + a cis,cis-delta13,25-3-oxo-C44:2-[acp] + NADPH ⇌ a cis,cis-delta13,25-3-hydroxyC44:2-[acp] + NADP(+) in the intracellular. MNXR64031_i (EC 1.1.1.100), encoded by MetaCyc_GC8S_299_MONOMER or MetaCyc_GC8S_1298_MONOMER or MetaCyc_GC8S_1515_MONOMER.
- H(+) + a cis-delta19-3-oxo-C38:1-[acp] + NADPH ⇌ a cis-delta19-3-hydroxyC38:1-[acp] + NADP(+) in the intracellular. MNXR64012_i (EC 1.1.1.100), no gene assigned.
- H(+) + NADPH + a 3-oxo-palmitoyl-[acp] ⇌ an (R)-3-hydroxypalmitoyl-[acp] + NADP(+) in the intracellular. MNXR23882_i (EC 1.1.1.100), no gene assigned.
- H2O + a trans hexadecenoyl-[acp] ⇌ an (R)-3-hydroxypalmitoyl-[acp] in the intracellular. MNXR20008_i (EC 4.2.1.59), no gene assigned.
- H(+) + a cis-delta11-3-oxo-C30:1-[acp] + NADPH ⇌ a cis-delta11-3-hydroxyC30:1-[acp] + NADP(+) in the intracellular. MNXR64021_i (EC 1.1.1.100), no gene assigned.
- H(+) + a cis,cis-delta17,29-3-oxo-C48:2-[acp] + NADPH ⇌ a cis,cis-delta17,29-3-hydroxyC48:2-[acp] + NADP(+) in the intracellular. MNXR64079_i (EC 1.1.1.100), encoded by MetaCyc_GC8S_299_MONOMER or MetaCyc_GC8S_1298_MONOMER or MetaCyc_GC8S_1515_MONOMER.